Cardiolipin Biosynthesis CL(14:0/16:0/18:4(6Z,9Z,12Z,15Z)/18:2(9Z,12Z)) (SMP0199821, PW201514)

Organism: Homo sapiens
Category: Metabolite Pathway / Metabolic

Summary:
Cardiolipin (CL) is an important component of the inner mitochondrial membrane where it constitutes about 20% of the total lipid composition. It is essential for the optimal function of numerous enzymes that are involved in mitochondrial energy metabolism (Wikipedia). Cardiolipin biosynthesis occurs mainly in the mitochondria, but there also exists an alternative synthesis route for CDP-diacylglycerol that takes place in the endoplasmic reticulum. This second route may supplement this pathway. All membrane-localized enzymes are coloured dark green in the image. First, dihydroxyacetone phosphate (or glycerone phosphate) from glycolysis is used by the cytosolic enzyme glycerol-3-phosphate dehydrogenase [NAD(+)] to synthesize sn-glycerol 3-phosphate. Second, the mitochondrial outer membrane enzyme glycerol-3-phosphate acyltransferase esterifies an acyl-group to the sn-1 position of sn-glycerol 3-phosphate to form 1-acyl-sn-glycerol 3-phosphate (lysophosphatidic acid or LPA). Third, the enzyme 1-acyl-sn-glycerol-3-phosphate acyltransferase converts LPA into phosphatidic acid (PA or 1,2-diacyl-sn-glycerol 3-phosphate) by esterifying an acyl-group to the sn-2 position of the glycerol backbone. PA is then transferred to the inner mitochondrial membrane to continue cardiolipin synthesis. Fourth, magnesium-dependent phosphatidate cytidylyltransferase catalyzes the conversion of PA into CDP-diacylglycerol. Fifth, CDP-diacylglycerol--glycerol-3-phosphate 3-phosphatidyltransferase synthesizes phosphatidylglycerophosphate (PGP). Sixth, phosphatidylglycerophosphatase and protein-tyrosine phosphatase dephosphorylates PGP to form phosphatidylglycerol (PG). Last, cardiolipin synthase catalyzes the synthesis of cardiolipin by transferring a phosphatidyl group from a second CDP-diacylglycerol to PG. It requires a divalent metal cation cofactor.

Reactions among these elements:
1. Dihydroxyacetone phosphate + NADH => Glycerol 3-phosphate + NAD; catalysed by Glycerol-3-phosphate dehydrogenase [NAD(+)], cytoplasmic (GPD1)
2. CDP-DG(14:0/16:0) + Glycerol 3-phosphate => PGP(14:0/16:0) + Cytidine monophosphate; catalysed by CDP-diacylglycerol--glycerol-3-phosphate 3-phosphatidyltransferase, mitochondrial
3. Tetradecanoyl-CoA  + Glycerol 3-phosphate => Coenzyme A + LysoPA(14:0/0:0); catalysed by Glycerol-3-phosphate acyltransferase (GPAM), glycerol-3-phosphate acyltransferase

Proteins:
Glycerol-3-phosphate dehydrogenase [NAD(+)], cytoplasmic (GPD1, P21695); 1-Acyl-sn-glycerol-3-phosphate acyltransferase epsilon (AGPAT5, Q9NUQ2); Phosphatidate cytidylyltransferase 2 (CDS2, O95674); CDP-diacylglycerol--glycerol-3-phosphate 3-phosphatidyltransferase, mitochondrial (PGS1, Q32NB8); Phosphatidylglycerophosphatase and protein-tyrosine phosphatase 1 (PTPMT1, Q8WUK0); Cardiolipin synthase (CRLS1, Q9UJA2); Glycerol-3-phosphate acyltransferase

Genes in the diagram:
GPAM

Metabolites:
CDP-DG(14:0/16:0); Coenzyme A; Cytidine monophosphate; Cytidine triphosphate; Dihydroxyacetone phosphate; Glycerol 3-phosphate; Hydrogen Ion; LysoPA(14:0/0:0); NAD; NADH; PA(14:0/16:0); PG(16:0/16:0); PGP(14:0/16:0); Phosphate; Pyrophosphate; Tetradecanoyl-CoA ; Water

References:
PMID 16678169, PMID 21173190, PMID 22409430, PMID 16460752, PMID 24549054, PMID 7772607, PMID 14702039, PMID 17974005